One subsystem of AGORA2 Staphylococcus aureus subsp aureus CIG290, a genome-scale metabolic model of Staphylococcus aureus subsp aureus CIG290, version 2.01: 4 reactions and 4 genes.

1. Adenine Phosphoribosyltransferase, EC 2.4.2.7, 2.4.2.8
   Adenine + 5-Phospho-alpha-D-ribose 1-diphosphate -> AMP + Diphosphate  (cytosol)
   Genes: DH59_RS15200

2. Guanine Phosphoribosyltransferase, EC 2.4.2.22, 2.4.2.7, 2.4.2.8
   Guanine + 5-Phospho-alpha-D-ribose 1-diphosphate -> GMP + Diphosphate  (cytosol)
   Genes: DH59_RS09780

3. Hypoxanthine Phosphoribosyltransferase (Hypoxanthine), EC 2.4.2.8
   Hypoxanthine + 5-Phospho-alpha-D-ribose 1-diphosphate -> IMP + Diphosphate  (cytosol)
   Genes: DH59_RS09780

4. uracil phosphoribosyltransferase, EC 2.4.2.9
   5-Phospho-alpha-D-ribose 1-diphosphate + uracil -> Diphosphate + UMP  (cytosol)
   Genes: DH59_RS12645 and (DH59_RS17500 or DH59_RS12645)

Genes: DH59_RS15200, DH59_RS09780, DH59_RS12645, DH59_RS17500

Subsystem: Nucleotide salvage pathway